Nitrogen metabolism in Geobacter metallireducens
Subsystem of Geobacter metallireducens GS-15_GCF_000012925.1.seed (wupeng1998/PEAR), a genome-scale metabolic model of Geobacter metallireducens. It holds 7 reactions and 11 genes.
The model file names no subsystems; reactions are grouped by the subsystem or pathway that their identifiers have in BiGG, VMH, KEGG or MetaCyc, so a group may be only a fragment of its pathway.

reaction | equation | compartment | EC | gene rule | PMID
rxn00102_c0: carbonate hydro-lyase (carbon-dioxide-forming) | H+ + H2CO3 ⇌ H2O + CO2 | cytosol | 4.2.1.1 | WP_004512127.1 or WP_004513674.1 or WP_004513519.1 | -
rxn00109_c0: ammonia:NAD+ oxidoreductase | H2O + NAD + NH3 ⇌ NADH + 2 H+ + Hydroxylamine | cytosol | 1.7.1.10, 1.7.99.1 | WP_004513969.1 | -
rxn03978_c0: ammonia:ferricytochrome-c oxidoreductase | 2 H2O + NH3 + 6 Cytochrome c3+ ⇌ 8 H+ + Nitrite + 6 Cytochrome c2+ | cytosol | 1.7.2.2 | WP_004514007.1 or WP_004514005.1 | -
rxn00568_c0: ammonium-hydroxide:NADP+ oxidoreductase | 3 NADH + 5 H+ + Nitrite → 2 H2O + 3 NAD + NH3 | cytosol | 1.6.6.-, 1.7.1.15, 1.7.1.4 | WP_004513350.1 or WP_004513349.1 | -
rxn00569_c0: Nitrite reductase (NAD(P)H) | 3 NADPH + 5 H+ + Nitrite → 2 H2O + 3 NADP + NH3 | cytosol | 1.7.1.4 | WP_004513350.1 or WP_004513349.1 | -
rxn06874_c0: reduced ferredoxin:dinitrogen oxidoreductase (ATP-hydrolysing) | 16 H2O + 16 ATP + N2 + 8 Reducedferredoxin → 16 ADP + 16 Phosphate + 2 NH3 + 6 H+ + 8 Oxidizedferredoxin + H2 | cytosol | 1.18.6.1 | WP_004514272.1 or WP_004514270.1 or WP_004514271.1 | -
rxn05064_c0: carbamate hydro-lyase | 2 H+ + Carbamate → CO2 + NH3 | cytosol | 3.5.1.110, 4.2.1.104 | - | -

Genes: WP_004513350.1, WP_004513349.1, WP_004512127.1, WP_004513674.1, WP_004513519.1, WP_004513969.1, WP_004514007.1, WP_004514005.1, WP_004514272.1, WP_004514270.1, WP_004514271.1